Terpenoid backbone biosynthesis in Rickettsia rhipicephali str. 3-7-female6-CWPP
Subsystem of KBase model GCF_000284075.1, a genome-scale metabolic model of Rickettsia rhipicephali str. 3-7-female6-CWPP. It holds 10 reactions and 2 genes.
The model file names no subsystems; reactions are grouped by the subsystem or pathway that their identifiers have in BiGG, VMH, KEGG or MetaCyc, so a group may be only a fragment of its pathway.

1. Isopentenyl-diphosphate delta3-delta2-isomerase, EC 5.3.3.2
   Isopentenyldiphosphate ⇌ DMAPP  (cytosol)
   Genes: MCC_RS04310

2. Dimethylallyl-diphosphate:isopentenyl-diphosphate, EC 2.5.1.1
   Isopentenyldiphosphate + DMAPP → PPi + H+ + Geranyldiphosphate  (cytosol)

3. Geranyl-diphosphate:isopentenyl-diphosphate geranyltrans-transferase, EC 2.5.1.10
   Isopentenyldiphosphate + Geranyldiphosphate → PPi + H+ + Farnesyldiphosphate  (cytosol)

4. Undecaprenyl diphosphate synthase, EC 2.5.1.31
   8 Isopentenyldiphosphate + Farnesyldiphosphate ⇌ 8 PPi + 8 H+ + Bactoprenyl diphosphate  (cytosol)
   Genes: MCC_RS03615

5. (2E,6E)-farnesyl-diphosphate:isopentenyl-diphosphate farnesyltranstransferase (adding 3 isopentenyl units), EC 2.5.1.83
   3 Isopentenyldiphosphate + Farnesyldiphosphate → 3 PPi + 3 H+ + all-trans-Hexaprenyl diphosphate  (cytosol)

6. 1-hydroxy-2-methyl-2-(E)-butenyl 4-diphosphate reductase (dmpp), EC 1.17.1.2
   NADH + H+ + 1-Hydroxy-2-methyl-2-butenyl 4-diphosphate → H2O + NAD + DMAPP  (cytosol)

7. 1-Deoxy-D-xylulose-5-phosphate isomeroreductase, EC 1.1.1.267
   NADPH + H+ + 1-deoxy-D-xylulose5-phosphate → NADP + 2-C-methyl-D-erythritol4-phosphate  (cytosol)

8. CTP: 2-C-Methyl-D-erythritol 4-phosphate cytidylyltransferase, EC 2.7.7.60
   CTP + 2-C-methyl-D-erythritol4-phosphate → PPi + 4--cytidine5-diphospho-2-C-methyl-D-erythritol  (cytosol)

9. ATP:4-(Cytidine 5'-diphospho)-2-C-methyl-D-erythritol 2-phosphotransferase, EC 2.7.1.148
   ATP + 4--cytidine5-diphospho-2-C-methyl-D-erythritol → ADP + H+ + 2-phospho-4--cytidine5-diphospho-2-C-methyl-D-erythritol  (cytosol)

10. 2-Phospho-4-(cytidine 5'-diphospho)-2-C-methyl-D-erythritol CMP-lyase (cyclizing), EC 4.6.1.12
   2-phospho-4--cytidine5-diphospho-2-C-methyl-D-erythritol → CMP + 2-C-methyl-D-erythritol2-4-cyclodiphosphate  (cytosol)

Genes: MCC_RS04310, MCC_RS03615